SRR9220613.asm1 (Gibbons-Lab/2021_microbiome_course_data): Folate biosynthesis
Organism: an organism or community that the file does not name
5 reactions and 6 genes.
The model file names no subsystems; reactions are grouped by the subsystem or pathway that their identifiers have in BiGG, VMH, KEGG or MetaCyc, so a group may be only a fragment of its pathway.

1. Dihydrofolate:NAD+ oxidoreductase, EC 1.5.1.3
   Folate + H+ + NADH -> 7,8-Dihydrofolate + NAD+  (cytosol)
   Genes: k141_22_378 or k141_30_575 or k141_40_83

2. Dihydroneopterin aldolase
   Dihydroneopterin -> 2 Amino 4 hydroxy 6 hydroxymethyl 7 8 dihydropteridine + Glycolaldehyde  (cytosol)
   Genes: k141_22_206 or k141_22_469

3. Dihydropteroate synthase
   2 Amino 4 hydroxy 6 hydroxymethyl 7 8 dihydropteridine + 4-Aminobenzoate -> Dihydropteroate + H2O  (cytosol)
   Genes: k141_22_91

4. 5,6,7,8-Tetrahydrofolate:NAD+ oxidoreductase, EC 1.5.1.3
   Folate + 2 H+ + 2 NADH -> 2 NAD+ + 5,6,7,8-Tetrahydrofolate  (cytosol)
   Genes: k141_22_378 or k141_30_575 or k141_40_83

5. 5,6,7,8-Tetrahydrofolate:NADP+ oxidoreductase, EC 1.5.1.3
   Folate + 2 H+ + 2 NADPH -> 2 NADP+ + 5,6,7,8-Tetrahydrofolate  (cytosol)
   Genes: k141_22_378 or k141_30_575 or k141_40_83

Genes: k141_22_378, k141_30_575, k141_40_83, k141_22_206, k141_22_469, k141_22_91